A KEGG organism pathway
Organism: Lactococcus lactis subsp. lactis KF147 (Prokaryotes > Bacteria > Bacilli > Lactococcus)
Derived from the reference map by orthology, which does not show that the pathway is active here.

Reaction sequence 1:
1) L-Aspartate => 4-Phospho-L-aspartate. ATP + L-Aspartate <=> ADP + 4-Phospho-L-aspartate (R00480, EC 2.7.2.4). Catalysed by aspartate kinase: thrA (LLKF_0760).
2) 4-Phospho-L-aspartate => L-Aspartate 4-semialdehyde. L-Aspartate 4-semialdehyde + Orthophosphate + NADP+ <=> 4-Phospho-L-aspartate + NADPH + H+ (R02291, EC 1.2.1.11). Catalysed by aspartate-semialdehyde dehydrogenase: asd (LLKF_1775).
3) L-Aspartate 4-semialdehyde <=> L-Homoserine. L-Homoserine + NAD+ <=> L-Aspartate 4-semialdehyde + NADH + H+ (R01773, EC 1.1.1.3). Catalysed by homoserine dehydrogenase: hom (LLKF_1185). Alternatively: L-Homoserine + NADP+ <=> L-Aspartate 4-semialdehyde + NADPH + H+ (R01775, EC 1.1.1.3). Catalysed by homoserine dehydrogenase: hom.
4) L-Homoserine => O-Phospho-L-homoserine. ATP + L-Homoserine <=> ADP + O-Phospho-L-homoserine (R01771, EC 2.7.1.39). Catalysed by homoserine kinase: thrB (LLKF_1186).
5) O-Phospho-L-homoserine => L-Threonine. O-Phospho-L-homoserine + H2O <=> L-Threonine + Orthophosphate (R01466, EC 4.2.3.1). Catalysed by threonine synthase: thrC (LLKF_2352).

Reaction sequence 2:
1) 3-Phospho-D-glycerate <=> 3-Phosphonooxypyruvate. 3-Phospho-D-glycerate + NAD+ <=> 3-Phosphonooxypyruvate + NADH + H+ (R01513, EC 1.1.1.95). Catalysed by D-3-phosphoglycerate dehydrogenase / 2-oxoglutarate reductase: serA (LLKF_0582).
2) 3-Phosphonooxypyruvate <=> O-Phospho-L-serine. O-Phospho-L-serine + 2-Oxoglutarate <=> 3-Phosphonooxypyruvate + L-Glutamate (R04173, EC 2.6.1.52). Catalysed by phosphoserine aminotransferase: serC (LLKF_0581).
3) O-Phospho-L-serine => L-Serine. O-Phospho-L-serine + H2O <=> L-Serine + Orthophosphate (R00582, EC 3.1.3.3). Catalysed by phosphoserine phosphatase: serB (LLKF_0583).

Further reactions:
  Glycine <=> L-Serine. 5,10-Methylenetetrahydrofolate + Glycine + H2O <=> Tetrahydrofolate + L-Serine (R00945, EC 2.1.2.1). Catalysed by glycine hydroxymethyltransferase: glyA (LLKF_0579).
  L-Serine => Pyruvate. L-Serine <=> Pyruvate + Ammonia (R00220, EC 4.3.1.17, 4.3.1.19). Catalysed by L-serine dehydratase: sdaB (LLKF_0842), sdaA (LLKF_0843); threonine dehydratase: ilvA (LLKF_1270).
  Dihydrolipoylprotein => Lipoylprotein. Dihydrolipoylprotein + NAD+ <=> Lipoylprotein + NADH + H+ (R03815, EC 1.8.1.4). Catalysed by dihydrolipoyl dehydrogenase: pdhD (LLKF_0035).
  L-Threonine => 2-Oxobutanoate. L-Threonine <=> 2-Oxobutanoate + Ammonia (R00996, EC 4.3.1.19). Catalysed by threonine dehydratase: ilvA.
  L-Serine => L-Tryptophan. L-Serine + Indoleglycerol phosphate <=> L-Tryptophan + D-Glyceraldehyde 3-phosphate + H2O (R02722, EC 4.2.1.20). Catalysed by tryptophan synthase alpha chain: trpA (LLKF_1566); tryptophan synthase beta chain: trpB (LLKF_1567).
  D-Glycerate <=> Hydroxypyruvate. D-Glycerate + NAD+ <=> Hydroxypyruvate + NADH + H+ (R01388, EC 1.1.1.29). Catalysed by glycerate dehydrogenase: LLKF_2278.
  2-Phospho-D-glycerate <=> 3-Phospho-D-glycerate (R01518, EC 5.4.2.11). Catalysed by 2,3-bisphosphoglycerate-dependent phosphoglycerate mutase: yrgI (LLKF_1885), pmg (LLKF_0391).

The pathway described above: Glycine, serine and threonine metabolism - Lactococcus lactis subsp. lactis KF147
KEGG pathway llk00260
Class: Metabolism > Amino acid metabolism

Modules complete in this genome:
  Serine biosynthesis, glycerate-3P => serine (M00020)
  Threonine biosynthesis, aspartate => homoserine => threonine (M00018)
